Organism: Bos taurus
Category: Metabolic
Propagated by homology from PW024519

Summary:
A triglyceride (TG, triacylglycerol, TAG, or triacylglyceride) is an ester derived from glycerol and three fatty acids. Triglycerides are the main constituents of body fat in humans and other animals, as well as vegetable fat. They are also present in the blood to enable the bidirectional transference of adipose fat and blood glucose from the liver, and are a major component of human skin oils. (Wikipedia) De novo biosynthesis of triglycerides is also known as the phosphatidic acid pathway, and it is mainly associated with the liver and adipose tissue. All membrane-localized enzymes are coloured dark green in the image. First, dihydroxyacetone phosphate (or glycerone phosphate) from glycolysis is used by the cytosolic enzyme glycerol-3-phosphate dehydrogenase [NAD(+)] to synthesize sn-glycerol 3-phosphate. Second, the mitochondrial outer membrane enzyme glycerol-3-phosphate acyltransferase esterifies an acyl-group to the sn-1 position of sn-glycerol 3-phosphate to form 1-acyl-sn-glycerol 3-phosphate (lysophosphatidic acid or LPA). The next three steps are localized to the endoplasmic reticulum membrane. The enzyme 1-acyl-sn-glycerol-3-phosphate acyltransferase converts LPA into phosphatidic acid (1,2-diacyl-sn-glycerol 3-phosphate) by esterifying an acyl-group to the sn-2 position of the glycerol backbone. Next, magnesium-dependent phosphatidate phosphatase catalyzes the conversion of phosphatidic acid into diacylglycerol. Last, the enzyme diacylglycerol O-acyltransferase synthesizes triacylglycerol from diacylglycerol and a fatty acyl-CoA.

Reactions among these elements:
1. Dihydroxyacetone phosphate + NADH => Glycerol 3-phosphate + NAD; catalyst: Glycerol-3-phosphate dehydrogenase [NAD(+)], cytoplasmic (GPD1)
2. Erucoyl-CoA + Glycerol 3-phosphate => Coenzyme A + LysoPA(22:1(13Z)/0:0); catalyst: Glycerol-3-phosphate acyltransferase (GNPAT)
3. LysoPA(22:1(13Z)/0:0) + Arachidonyl-CoA => Coenzyme A + PA(22:1(13Z)/20:4(5Z,8Z,11Z,14Z)); catalyst: 1-Acyl-sn-glycerol-3-phosphate acyltransferase
4. PA(22:1(13Z)/20:4(5Z,8Z,11Z,14Z)) + Water => DG(22:1(13Z)/20:4(5Z,8Z,11Z,14Z)/0:0) + Phosphate; catalyst: Phosphatidate phosphatase
5. DG(22:1(13Z)/20:4(5Z,8Z,11Z,14Z)/0:0) + Osbondoyl-CoA => TG(22:1(13Z)/20:4(5Z,8Z,11Z,14Z)/22:5(4Z,7Z,10Z,13Z,16Z)) + Coenzyme A; catalyst: Diacylglycerol O-acyltransferase

Proteins:
Glycerol-3-phosphate dehydrogenase [NAD(+)], cytoplasmic (GPD1, Q5EA88)

Metabolites:
Arachidonyl-CoA; Coenzyme A; DG(22:1(13Z)/20:4(5Z,8Z,11Z,14Z)/0:0); Dihydroxyacetone phosphate; Erucoyl-CoA; Glycerol 3-phosphate; Hydrogen Ion; LysoPA(22:1(13Z)/0:0); NAD; NADH; Osbondoyl-CoA; PA(22:1(13Z)/20:4(5Z,8Z,11Z,14Z)); Phosphate; TG(22:1(13Z)/20:4(5Z,8Z,11Z,14Z)/22:5(4Z,7Z,10Z,13Z,16Z)); Water

Pathway: De Novo Triacylglycerol Biosynthesis TG(22:1(13Z)/20:4(5Z,8Z,11Z,14Z)/22:5(4Z,7Z,10Z,13Z,16Z)) (PW157835)